JCP8151B.KEGGprot (emmamglass/reconstructor): Limonene and pinene degradation
Organism: an organism or community that the file does not name
4 reactions and 1 gene.
The model file names no subsystems; reactions are grouped by the subsystem or pathway that their identifiers have in BiGG, VMH, KEGG or MetaCyc, so a group may be only a fragment of its pathway.
The model names genes by KEGG entries, such as lmoi:VV02_08280. These are probably homologs, not this organism's own genes.

1. 4-isopropenyl-7-methyloxepan-2-one lactonohydrolase, EC 3.1.1.83
   (4S,7R)-4-Isopropenyl-7-methyl-2-oxo-oxepanone + H2O -> (3S)-6-Hydroxy-3-isopropenyl-heptanoate + H+  (cytosol)
   Genes: lmoi:VV02_08280

2. Monoterpene Epsilon-Lactone Hydrolase, EC 3.1.1.83
   (3S,6S)-6-Isopropenyl-3-methyl-2-oxo-oxepanone -> (5S)-6-Hydroxy-5-isopropenyl-2-methylhexanoate  (cytosol)
   Genes: lmoi:VV02_08280

3. Monoterpene Epsilon-Lactone Hydrolase, EC 3.1.1.83
   (4R,7R)-4-Isopropenyl-7-methyl-2-oxo-oxepanone -> (3R)-6-Hydroxy-3-isopropenyl-heptanoate  (cytosol)
   Genes: lmoi:VV02_08280

4. Isopropenylmethyloxepan-2-One Lactonohydrolase, EC 3.1.1.83
   (3S,6R)-6-Isopropenyl-3-methyl-2-oxo-oxepanone -> (5R)-6-Hydroxy-5-isopropenyl-2-methylhexanoate  (cytosol)
   Genes: lmoi:VV02_08280